Complex alcohol metabolism in Saccharomyces cerevisiae S288C
Subsystem of The Consensus Genome-Scale Metabolic Model of Yeast (hongzhonglu/digital_cell_course), a genome-scale metabolic model of Saccharomyces cerevisiae S288C. It holds 16 reactions and 12 genes.

1. 3-methyl-2-oxobutanoate decarboxylase, EC 4.1.1.-, 4.1.1.1, 4.1.1.43, 4.1.1.74
   3-methyl-2-oxobutanoate + H+ => CO2 + isobutyraldehyde  (cytoplasm)
   Genes: PDC6 or PDC1 or PDC5
   Evidence: PMID 12902239

2. aldehyde dehydrogenase (isobutyl alcohol, NAD), EC 1.1.1.-, 1.1.1.1, 1.1.1.284
   H+ + isobutyraldehyde + NADH => isobutanol + NAD  (cytoplasm)
   Genes: ADH5 or SFA1 or ADH1
   Evidence: PMID 12702265

3. alcohol acetyltransferase (isobutyl alcohol), EC 2.3.1.84
   acetyl-CoA + isobutanol => CoA + isobutyl acetate  (cytoplasm)
   Genes: ATF2 or ATF1
   Evidence: PMID 12957907

4. isobutyl acetate-hydrolyzing esterase, EC 3.1.-.-
   H2O + isobutyl acetate => acetate + H+ + isobutanol  (cytoplasm)
   Genes: IAH1
   Evidence: PMID 10855721

5. 3-methyl-2-oxopentanoate decarboxylase, EC 4.1.1.-, 4.1.1.1, 4.1.1.43, 4.1.1.74
   (S)-3-methyl-2-oxopentanoate + H+ => 2-methylbutanal + CO2  (cytoplasm)
   Genes: THI3 or PDC6 or PDC1 or PDC5
   Evidence: PMID 12902239

6. aldehyde dehydrogenase (2-methylbutanol, NAD), EC 1.1.1.-, 1.1.1.1, 1.1.1.284
   2-methylbutanal + H+ + NADH => 2-methylbutanol + NAD  (cytoplasm)
   Genes: ADH5 or SFA1 or ADH1
   Evidence: PMID 12702265

7. alcohol acetyltransferase (2-methylbutanol), EC 2.3.1.84
   2-methylbutanol + acetyl-CoA => 2-methylbutyl acetate + CoA  (cytoplasm)
   Genes: ATF2 or ATF1
   Evidence: PMID 12957907

8. alcohol acetyltransferase (phenylethanol alcohol), EC 2.3.1.84
   2-phenylethanol + acetyl-CoA => CoA + phenethyl acetate  (cytoplasm)
   Genes: ATF2 or ATF1
   Evidence: PMID 12957907

9. aldehyde dehydrogenase (2-methylbutanol, NAD), EC 1.1.1.1
   2-methylbutanal + H+ + NADH => 2-methylbutanol + NAD  (mitochondrion)
   Genes: ADH4 or ADH3
   Evidence: PMID 12499363

10. aldehyde dehydrogenase (isoamyl alcohol, NAD), EC 1.1.1.-, 1.1.1.1, 1.1.1.284
   3-methylbutanal + H+ + NADH => isoamylol + NAD  (cytoplasm)
   Genes: ADH5 or SFA1 or ADH1
   Evidence: PMID 12702265
   Note: MetaNetX ID curated (PR #220)

11. alcohol acetyltransferase (isoamyl alcohol), EC 2.3.1.84
   acetyl-CoA + isoamylol => CoA + isoamyl acetate  (cytoplasm)
   Genes: ATF2 or ATF1
   Evidence: PMID 12957907

12. isoamyl acetate-hydrolyzing esterase, EC 3.1.-.-
   H2O + isoamyl acetate => acetate + H+ + isoamylol  (cytoplasm)
   Genes: IAH1
   Evidence: PMID 10855721

13. aldehyde dehydrogenase (isoamyl alcohol, NAD), EC 1.1.1.1
   3-methylbutanal + H+ + NADH => isoamylol + NAD  (mitochondrion)
   Genes: ADH4 or ADH3
   Evidence: PMID 12499363
   Note: MetaNetX ID curated (PR #220)

14. aldehyde dehydrogenase (isobutyl alcohol, NAD), EC 1.1.1.1
   H+ + isobutyraldehyde + NADH => isobutanol + NAD  (mitochondrion)
   Genes: ADH4 or ADH3
   Evidence: PMID 12499363

15. alcohol acetyltransferase (ethanol), EC 2.3.1.84
   acetyl-CoA + ethanol => CoA + ethyl acetate  (cytoplasm)
   Genes: ATF2 or ATF1
   Evidence: PMID 12957907

16. ethyl acetate-hydrolyzing esterase, EC 3.1.-.-
   ethyl acetate + H2O => acetate + ethanol + H+  (cytoplasm)
   Genes: IAH1
   Evidence: PMID 10855721